Lysine metabolism in Blautia sp YL58
Subsystem of AGORA2 Blautia sp YL58, a genome-scale metabolic model of Blautia sp YL58, version 2.01. It holds 6 reactions and 8 genes.

- LL-2,6-Diaminoheptanedioate + 2-Oxoglutarate ⇌ L-glutamate + H2O + H+ + 2,3,4,5-Tetrahydrodipicolinate in the cytosol. L,L-diaminopimelate aminotransferase (EC 2.6.1.83), encoded by A4V09_RS20455.
- 2-Oxoglutarate + N-Succinyl-LL-2,6-diaminoheptanedioate ⇌ L-glutamate + N-Succinyl-2-L-amino-6-oxoheptanedioate in the cytosol. succinyldiaminopimelate transaminase (EC 2.6.1.17), encoded by A4V09_RS13650.
- LL-2,6-Diaminoheptanedioate ⇌ meso-2,6-Diaminoheptanedioate in the cytosol. diaminopimelate epimerase (EC 5.1.1.7), encoded by A4V09_RS01520 or A4V09_RS23850.
- meso-2,6-Diaminoheptanedioate + H+ → CO2 + L-lysine in the cytosol. diaminopimelate decarboxylase (EC 4.1.1.20), encoded by A4V09_RS12460 or A4V09_RS03170 or A4V09_RS07245.
- L-lysine ⇌ (3S)-3,6-Diaminohexanoate in the cytosol. Lysine 2,3-aminomutase (EC 5.4.3.2), encoded by A4V09_RS17780.
- L-2-Amino-6-oxopimelate → H2O + H+ + 2,3,4,5-Tetrahydrodipicolinate in the cytosol. L-2-Amino-6-oxopimelate conversion to 2,3,4,5-Tetrahydrodipicolinate (spontaneous), no gene assigned.

Genes: A4V09_RS20455, A4V09_RS12460, A4V09_RS03170, A4V09_RS07245, A4V09_RS01520, A4V09_RS23850, A4V09_RS17780, A4V09_RS13650